Ribosome biogenesis in eukaryotes - Pantoea sp. SO10
KEGG pathway pans03008
Organism: Pantoea sp. SO10 (Prokaryotes > Bacteria > Enterobacteria > Pantoea)
Genes are placed on KEGG's reference pathway by orthology. The organism may not use every step.
Class: Genetic Information Processing > Translation

Genes:
FCN45_14405: ribonuclease III [K03685; EC 3.1.26.3]
FCN45_17265: oligoribonuclease [K13288; EC 3.1.-.-]
FCN45_14505: serine protein kinase RIO [K07178; EC 2.7.11.1]
